A KEGG organism pathway
Organism: Paraburkholderia caledonica (Prokaryotes > Bacteria > Betaproteobacteria > Paraburkholderia)
The steps and any description are KEGG's general ones. This genome's genes are matched to them by orthology.
Only part of this genome's gene assignments is listed here.

## Reaction sequence 1
1. Benzoate => (1R,6S)-1,6-Dihydroxycyclohexa-2,4-diene-1-carboxylate. Benzoate + NADH + H+ + Oxygen <=> (1R,6S)-1,6-Dihydroxycyclohexa-2,4-diene-1-carboxylate + NAD+ (R05621, EC 1.14.12.10). Catalysed by benzoate/toluate 1,2-dioxygenase subunit beta: benB (CUJ87_08360).
2. (1R,6S)-1,6-Dihydroxycyclohexa-2,4-diene-1-carboxylate => Catechol. (1R,6S)-1,6-Dihydroxycyclohexa-2,4-diene-1-carboxylate + NAD+ <=> Catechol + NADH + CO2 + H+ (R00813, EC 1.3.1.25). Catalysed by dihydroxycyclohexadiene carboxylate dehydrogenase: benD (CUJ87_08370).
3. New starting compound: Toluate => cis-1,2-Dihydroxy-4-methylcyclohexa-3,5-diene-1-carboxylate. Toluate + Oxygen + NADH + H+ <=> cis-1,2-Dihydroxy-4-methylcyclohexa-3,5-diene-1-carboxylate + NAD+ (R05290, EC 1.14.12.-). Catalysed by benzoate/toluate 1,2-dioxygenase subunit beta: benB.
4. cis-1,2-Dihydroxy-4-methylcyclohexa-3,5-diene-1-carboxylate => 4-Methylcatechol. cis-1,2-Dihydroxy-4-methylcyclohexa-3,5-diene-1-carboxylate + NAD+ <=> 4-Methylcatechol + CO2 + NADH + H+ (R05292, EC 1.3.1.67). Catalysed by dihydroxycyclohexadiene carboxylate dehydrogenase: benD.
5. New starting compound: o-Toluate => 1,2-Dihydroxy-6-methylcyclohexa-3,5-dienecarboxylate. o-Toluate + Oxygen + NADH + H+ <=> 1,2-Dihydroxy-6-methylcyclohexa-3,5-dienecarboxylate + NAD+ (R05428, EC 1.14.12.-). Catalysed by benzoate/toluate 1,2-dioxygenase subunit beta: benB.
6. 1,2-Dihydroxy-6-methylcyclohexa-3,5-dienecarboxylate => 2,3-Dihydroxytoluene. 1,2-Dihydroxy-6-methylcyclohexa-3,5-dienecarboxylate + NAD+ <=> 2,3-Dihydroxytoluene + NADH + CO2 + H+ (R05314, EC 1.3.1.68). Catalysed by dihydroxycyclohexadiene carboxylate dehydrogenase: benD.
7. New starting compound: m-Methylbenzoate => 1,6-Dihydroxy-5-methylcyclohexa-2,4-dienecarboxylate. m-Methylbenzoate + NADH + Oxygen + H+ <=> 1,6-Dihydroxy-5-methylcyclohexa-2,4-dienecarboxylate + NAD+ (R05665, EC 1.14.12.-). Catalysed by benzoate/toluate 1,2-dioxygenase subunit beta: benB.
8. 1,6-Dihydroxy-5-methylcyclohexa-2,4-dienecarboxylate => 2,3-Dihydroxytoluene. 1,6-Dihydroxy-5-methylcyclohexa-2,4-dienecarboxylate + NAD+ <=> 2,3-Dihydroxytoluene + CO2 + NADH + H+ (R05309, EC 1.3.1.-). Catalysed by dihydroxycyclohexadiene carboxylate dehydrogenase: benD.

## Reaction sequence 2 (genes listed for only part of it)
1. Catechol => cis,cis-Muconate. Catechol + Oxygen <=> cis,cis-Muconate (R00817, EC 1.13.11.1). Catalysed by catechol 1,2-dioxygenase: catA (CUJ87_08350).
2. cis,cis-Muconate => (S)-5-Oxo-2,5-dihydrofuran-2-acetate. Reaction R06989.
3. (S)-5-Oxo-2,5-dihydrofuran-2-acetate <=> 2-Oxo-2,3-dihydrofuran-5-acetate (R06990, EC 5.3.3.4). Catalysed by muconolactone D-isomerase: catC (CUJ87_08335).
4. 2-Oxo-2,3-dihydrofuran-5-acetate => 3-Oxoadipate. 2-Oxo-2,3-dihydrofuran-5-acetate + H2O <=> 3-Oxoadipate (R02991, EC 3.1.1.24). Catalysed by 3-oxoadipate enol-lactonase: CUJ87_01130, pcaD (CUJ87_25465).

## Further reactions
trans-Cinnamate => cis-3-(3-Carboxyethenyl)-3,5-cyclohexadiene-1,2-diol. trans-Cinnamate + Oxygen + NADH + H+ <=> cis-3-(3-Carboxyethenyl)-3,5-cyclohexadiene-1,2-diol + NAD+ (R06783, EC 1.14.12.19). Catalysed by 3-phenylpropionate/trans-cinnamate dioxygenase ferredoxin reductase component: CUJ87_29375; 3-phenylpropionate/trans-cinnamate dioxygenase ferredoxin component: CUJ87_28200.
3,4-Dihydroxyphenylacetate => 2-Hydroxy-5-carboxymethylmuconate semialdehyde. 3,4-Dihydroxyphenylacetate + Oxygen <=> 2-Hydroxy-5-carboxymethylmuconate semialdehyde (R03303, EC 1.13.11.15). Catalysed by 3,4-dihydroxyphenylacetate 2,3-dioxygenase: hpaD (CUJ87_18045).
2-Hydroxy-5-carboxymethylmuconate semialdehyde => 5-Carboxymethyl-2-hydroxymuconate. 2-Hydroxy-5-carboxymethylmuconate semialdehyde + NAD+ + H2O <=> 5-Carboxymethyl-2-hydroxymuconate + NADH + H+ (R04418, EC 1.2.1.60). Catalysed by 5-carboxymethyl-2-hydroxymuconic-semialdehyde dehydrogenase: hpaE (CUJ87_18050).
4-Methylcatechol => 3-Methyl-cis,cis-hexadienedioate. 4-Methylcatechol + Oxygen <=> 3-Methyl-cis,cis-hexadienedioate (R05299, EC 1.13.11.1). Catalysed by catechol 1,2-dioxygenase: catA.
Toluate => cis-1,2-Dihydroxy-4-methylcyclohexa-3,5-diene-1-carboxylate. Toluate + Oxygen + NADPH + H+ <=> cis-1,2-Dihydroxy-4-methylcyclohexa-3,5-diene-1-carboxylate + NADP+ (R05291, EC 1.14.12.-). Catalysed by benzoate/toluate 1,2-dioxygenase subunit beta: benB.
cis-1,2-Dihydroxy-4-methylcyclohexa-3,5-diene-1-carboxylate => 4-Methylcatechol. cis-1,2-Dihydroxy-4-methylcyclohexa-3,5-diene-1-carboxylate + NADP+ <=> 4-Methylcatechol + CO2 + NADPH + H+ (R05293, EC 1.3.1.67). Catalysed by dihydroxycyclohexadiene carboxylate dehydrogenase: benD.
3,4-Dihydroxybenzoate => 3-Carboxy-cis,cis-muconate. 3,4-Dihydroxybenzoate + Oxygen <=> 3-Carboxy-cis,cis-muconate (R01631, EC 1.13.11.3). Catalysed by protocatechuate 3,4-dioxygenase, alpha subunit: pcaG (CUJ87_29470); protocatechuate 3,4-dioxygenase, beta subunit: pcaH (CUJ87_29475).
3-Carboxy-cis,cis-muconate => 2-Carboxy-2,5-dihydro-5-oxofuran-2-acetate. 2-Carboxy-2,5-dihydro-5-oxofuran-2-acetate <=> 3-Carboxy-cis,cis-muconate (R03307, EC 5.5.1.2). Catalysed by 3-carboxy-cis,cis-muconate cycloisomerase: CUJ87_25470.
2-Carboxy-2,5-dihydro-5-oxofuran-2-acetate => 2-Oxo-2,3-dihydrofuran-5-acetate. 2-Carboxy-2,5-dihydro-5-oxofuran-2-acetate <=> 2-Oxo-2,3-dihydrofuran-5-acetate + CO2 (R03470, EC 4.1.1.44). Catalysed by 4-carboxymuconolactone decarboxylase: CUJ87_07360, CUJ87_21025, CUJ87_21115, pcaC (CUJ87_25460).
Benzoate => (1R,6S)-1,6-Dihydroxycyclohexa-2,4-diene-1-carboxylate. Benzoate + NADPH + H+ + Oxygen <=> (1R,6S)-1,6-Dihydroxycyclohexa-2,4-diene-1-carboxylate + NADP+ (R05622, EC 1.14.12.10). Catalysed by benzoate/toluate 1,2-dioxygenase subunit beta: benB.
Phenol => 4-Hydroxybenzoate. 4-Hydroxybenzoate <=> Phenol + CO2 (R01238, EC 4.1.1.61). Catalysed by flavin prenyltransferase: CUJ87_15380, CUJ87_20640, CUJ87_21065.
epsilon-Caprolactone => 6-Hydroxyhexanoic acid. epsilon-Caprolactone + H2O <=> 6-Hydroxyhexanoic acid (R03751, EC 3.1.1.83). Catalysed by epsilon-lactone hydrolase: CUJ87_01815.
6-Hydroxyhexanoic acid => Adipate semialdehyde. 6-Hydroxyhexanoic acid + NADP+ <=> Adipate semialdehyde + NADPH + H+ (R05231, EC 1.1.1.2). Catalysed by alcohol dehydrogenase (NADP+): CUJ87_05050.
(4R,7R)-4-Isopropenyl-7-methyl-2-oxo-oxepanone => (3R)-6-Hydroxy-3-isopropenyl-heptanoate. (4R,7R)-4-Isopropenyl-7-methyl-2-oxo-oxepanone + H2O <=> (3R)-6-Hydroxy-3-isopropenyl-heptanoate (R06390, EC 3.1.1.83). Catalysed by epsilon-lactone hydrolase: CUJ87_01815.
Phenylpropanoate => cis-3-(Carboxy-ethyl)-3,5-cyclo-hexadiene-1,2-diol. Phenylpropanoate + Oxygen + NADH + H+ <=> cis-3-(Carboxy-ethyl)-3,5-cyclo-hexadiene-1,2-diol + NAD+ (R06782, EC 1.14.12.19). Catalysed by 3-phenylpropionate/trans-cinnamate dioxygenase ferredoxin reductase component: CUJ87_29375; 3-phenylpropionate/trans-cinnamate dioxygenase ferredoxin component: CUJ87_28200.
1-Hydroxymethylnaphthalene => 1-Naphthaldehyde. 1-Hydroxymethylnaphthalene + NAD+ <=> 1-Naphthaldehyde + NADH + H+ (R06917, EC 1.1.1.1). Catalysed by S-(hydroxymethyl)glutathione dehydrogenase / alcohol dehydrogenase: CUJ87_14050; alcohol dehydrogenase, propanol-preferring: CUJ87_24340, CUJ87_24425.
(2-Naphthyl)methanol => 2-Naphthaldehyde. (2-Naphthyl)methanol + NAD+ <=> 2-Naphthaldehyde + NADH + H+ (R06927, EC 1.1.1.1). Catalysed by S-(hydroxymethyl)glutathione dehydrogenase / alcohol dehydrogenase: CUJ87_14050; alcohol dehydrogenase, propanol-preferring: CUJ87_24340, CUJ87_24425.
2-Fluorobenzoate => 6-Fluorocyclohexadiene-cis,cis-1,2-diol-1-carboxylate. 2-Fluorobenzoate + NADH + H+ + Oxygen <=> 6-Fluorocyclohexadiene-cis,cis-1,2-diol-1-carboxylate + NAD+ (R08101, EC 1.14.12.10). Catalysed by benzoate/toluate 1,2-dioxygenase subunit beta: benB.
3-Fluorobenzoate => 5-Fluorocyclohexadiene-cis,cis-1,2-diol-1-carboxylate. 3-Fluorobenzoate + NADH + H+ + Oxygen <=> 5-Fluorocyclohexadiene-cis,cis-1,2-diol-1-carboxylate + NAD+ (R08109, EC 1.14.12.10). Catalysed by benzoate/toluate 1,2-dioxygenase subunit beta: benB.
5-Fluorocyclohexadiene-cis,cis-1,2-diol-1-carboxylate => 4-Fluorocatechol. 5-Fluorocyclohexadiene-cis,cis-1,2-diol-1-carboxylate + NAD+ <=> 4-Fluorocatechol + NADH + CO2 + H+ (R08112, EC 1.3.1.25). Catalysed by dihydroxycyclohexadiene carboxylate dehydrogenase: benD.
4-Fluorobenzoate => 4-Fluorocyclohexadiene-cis,cis-1,2-diol-1-carboxylate. 4-Fluorobenzoate + NADH + H+ + Oxygen <=> 4-Fluorocyclohexadiene-cis,cis-1,2-diol-1-carboxylate + NAD+ (R08110, EC 1.14.12.10). Catalysed by benzoate/toluate 1,2-dioxygenase subunit beta: benB.
4-Fluorocyclohexadiene-cis,cis-1,2-diol-1-carboxylate => 4-Fluorocatechol. 4-Fluorocyclohexadiene-cis,cis-1,2-diol-1-carboxylate + NAD+ <=> 4-Fluorocatechol + NADH + CO2 + H+ (R08113, EC 1.3.1.25). Catalysed by dihydroxycyclohexadiene carboxylate dehydrogenase: benD.

The pathway described above: Degradation of aromatic compounds - Paraburkholderia caledonica
KEGG pathway pcj01220
Class: Pathway map

## Modules complete in this genome
Benzoate degradation, benzoate => catechol / methylbenzoate => methylcatechol (M00551)
Catechol ortho-cleavage, catechol => 3-oxoadipate (M00568)
